Pathway: 2-Oxocarboxylic acid metabolism - Enterococcus sp. SB12
KEGG pathway enq01210
Organism: Enterococcus sp. SB12 (Prokaryotes > Bacteria > Bacilli > Enterococcus)
The steps and any description are KEGG's general ones. This genome's genes are matched to them by orthology.
Only part of this genome's gene assignments is listed here.
Class: Pathway map

Pyruvate oxidation, pyruvate => acetyl-CoA (module M00307, complete in this genome):
1. Pyruvate + Thiamin diphosphate => 2-(alpha-Hydroxyethyl)thiamine diphosphate. Pyruvate + Thiamin diphosphate <=> 2-(alpha-Hydroxyethyl)thiamine diphosphate + CO2 (R00014, EC 1.2.4.1, 2.2.1.6). Catalysed by pyruvate dehydrogenase E1 component subunit alpha: pdhA (RBL01_007380); acetolactate synthase I/II/III large subunit: alsS (RBL01_004450).
2. 2-(alpha-Hydroxyethyl)thiamine diphosphate + Enzyme N6-(lipoyl)lysine <=> [Dihydrolipoyllysine-residue acetyltransferase] S-acetyldihydrolipoyllysine + Thiamin diphosphate (R03270, EC 1.2.4.1). Catalysed by pyruvate dehydrogenase E1 component subunit alpha: pdhA.
3. [Dihydrolipoyllysine-residue acetyltransferase] S-acetyldihydrolipoyllysine => Acetyl-CoA + Enzyme N6-(dihydrolipoyl)lysine. Reaction R02569.
- Alternative to steps 1-3: Pyruvate => Acetyl-CoA. Pyruvate + CoA + NAD+ <=> Acetyl-CoA + CO2 + NADH + H+ (R00209, EC 1.2.1.104). Catalysed by pyruvate dehydrogenase E1 component subunit alpha: pdhA; dihydrolipoyl dehydrogenase: lpdA (RBL01_007365). Alternatively: 2 Reduced ferredoxin + Acetyl-CoA + CO2 + 2 H+ <=> 2 Oxidized ferredoxin + Pyruvate + CoA (R01196, EC 1.2.7.1). Catalysed by pyruvate-ferredoxin/flavodoxin oxidoreductase: nifJ (RBL01_005145). Alternatively: Pyruvate + CoA + Oxidized flavodoxin <=> Acetyl-CoA + CO2 + Reduced flavodoxin (R10866, EC 1.2.8.1). Catalysed by pyruvate-ferredoxin/flavodoxin oxidoreductase: nifJ.
4. Enzyme N6-(dihydrolipoyl)lysine => Enzyme N6-(lipoyl)lysine. Enzyme N6-(dihydrolipoyl)lysine + NAD+ <=> Enzyme N6-(lipoyl)lysine + NADH + H+ (R07618, EC 1.8.1.4). Catalysed by dihydrolipoyl dehydrogenase: lpdA.

Further reactions:
- Pyruvate => (S)-2-Acetolactate. (S)-2-Acetolactate + CO2 <=> 2 Pyruvate (R00226, EC 2.2.1.6). Catalysed by acetolactate synthase I/II/III large subunit: alsS.
- 3-Methyl-2-oxobutanoic acid <=> L-Valine. L-Valine + 2-Oxoglutarate <=> 3-Methyl-2-oxobutanoic acid + L-Glutamate (R01214, EC 2.6.1.42). Catalysed by branched-chain amino acid aminotransferase: RBL01_007040.
- 2-Oxobutanoate => (S)-2-Aceto-2-hydroxybutanoate. Pyruvate + 2-Oxobutanoate <=> (S)-2-Aceto-2-hydroxybutanoate + CO2 (R08648, EC 2.2.1.6). Catalysed by acetolactate synthase I/II/III large subunit: alsS.
- (S)-3-Methyl-2-oxopentanoic acid <=> L-Isoleucine. L-Isoleucine + 2-Oxoglutarate <=> (S)-3-Methyl-2-oxopentanoic acid + L-Glutamate (R02199, EC 2.6.1.42). Catalysed by branched-chain amino acid aminotransferase: RBL01_007040.
- 4-Phospho-L-aspartate => L-Aspartate 4-semialdehyde. L-Aspartate 4-semialdehyde + Orthophosphate + NADP+ <=> 4-Phospho-L-aspartate + NADPH + H+ (R02291, EC 1.2.1.11). Catalysed by aspartate-semialdehyde dehydrogenase: RBL01_002120.
- 2-Oxoglutarate => Succinyl-CoA. 2-Oxoglutarate + CoA + NAD+ <=> Succinyl-CoA + CO2 + NADH + H+ (R08549, EC 1.2.1.105). Catalysed by dihydrolipoyl dehydrogenase: lpdA.
- 2-Oxoadipate => Glutaryl-CoA. 2-Oxoadipate + CoA + NAD+ <=> Glutaryl-CoA + CO2 + NADH + H+ (R01933, EC 1.2.1.-). Catalysed by dihydrolipoyl dehydrogenase: lpdA.
- (S)-2-Acetolactate => (R)-Acetoin. (S)-2-Acetolactate <=> (R)-Acetoin + CO2 (R02948, EC 4.1.1.5). Catalysed by acetolactate decarboxylase: budA (RBL01_004455).
- 3-Methyl-2-oxobutanoic acid => 2-Methylpropanoyl-CoA. 3-Methyl-2-oxobutanoic acid + CoA + NAD+ <=> 2-Methylpropanoyl-CoA + CO2 + NADH + H+ (R01210, EC 1.2.1.25). Catalysed by dihydrolipoyl dehydrogenase: lpdA.
- 2-Oxobutanoate <=> (S)-2-Aminobutanoate. (S)-2-Aminobutanoate + 2-Oxoglutarate <=> 2-Oxobutanoate + L-Glutamate (R10991, EC 2.6.1.42). Catalysed by branched-chain amino acid aminotransferase: RBL01_007040.
- (S)-3-Methyl-2-oxopentanoic acid => (S)-2-Methylbutanoyl-CoA. (S)-3-Methyl-2-oxopentanoic acid + CoA + NAD+ <=> (S)-2-Methylbutanoyl-CoA + CO2 + NADH + H+ (R03171, EC 1.2.1.25). Catalysed by dihydrolipoyl dehydrogenase: lpdA.
- 4-Methyl-2-oxopentanoate <=> L-Leucine. L-Leucine + 2-Oxoglutarate <=> 4-Methyl-2-oxopentanoate + L-Glutamate (R01090, EC 2.6.1.42). Catalysed by branched-chain amino acid aminotransferase: RBL01_007040.
- 4-Methyl-2-oxopentanoate => 3-Methylbutanoyl-CoA. 4-Methyl-2-oxopentanoate + CoA + NAD+ <=> 3-Methylbutanoyl-CoA + CO2 + NADH + H+ (R01651, EC 1.2.1.25). Catalysed by dihydrolipoyl dehydrogenase: lpdA.
- Links 2-Oxo-5-methylthiopentanoic acid and Homomethionine. 2-Oxo-5-methylthiopentanoic acid + L-Amino acid <=> Homomethionine + 2-Oxo acid (R08622, EC 2.6.1.-). Catalysed by branched-chain amino acid aminotransferase: RBL01_007040.
- Links 2-Oxo-6-methylthiohexanoic acid and Dihomomethionine. 2-Oxo-6-methylthiohexanoic acid + L-Amino acid <=> Dihomomethionine + 2-Oxo acid (R08626, EC 2.6.1.-). Catalysed by branched-chain amino acid aminotransferase: RBL01_007040.

Modules complete in this genome:
- Pyruvate oxidation, pyruvate => acetyl-CoA (M00307)
